One subsystem of KBase model GCF_000230695.2, a genome-scale metabolic model of Rhodanobacter denitrificans: 21 reactions and 15 genes.
The model file names no subsystems; reactions are grouped by the subsystem or pathway that their identifiers have in BiGG, VMH, KEGG or MetaCyc, so a group may be only a fragment of its pathway.

1. biotin-carboxyl-carrier-protein:carbon-dioxide ligase (ADP-forming), EC 6.3.4.14
   ATP + H2CO3 + Holo-[carboxylase] <-> ADP + Phosphate + H+ + Carboxybiotin-carboxyl-carrier protein  (cytosol)
   Genes: R2APBS1_RS01630 and R2APBS1_RS01625 and R2APBS1_RS02480

2. [Acyl-carrier-protein] acetyltransferase
   CoA + H+ + hexadecanoyl-acp <-> Palmitoyl-CoA + ACP  (cytosol)
   Genes: R2APBS1_RS07105

3. Malonyl-CoA:[acyl-carrier-protein] S-malonyltransferase, EC 2.3.1.39, 2.3.1.85, 2.3.1.86
   H+ + Malonyl-CoA + ACP <-> CoA + Malonyl-acyl-carrierprotein-  (cytosol)
   Genes: R2APBS1_RS07105

4. butyryl-[acyl-carrier protein]:malonyl-[acyl-carrier-protein] C-acyltransferase (decarboxylating), EC 2.3.1.179, 2.3.1.180, 2.3.1.41
   Butyryl-ACP + Malonyl-acyl-carrierprotein- -> CO2 + 3-Oxohexanoyl-[acp] + ACP  (cytosol)
   Genes: (R2APBS1_RS07100 and R2APBS1_RS07120 and R2APBS1_RS05320) or R2APBS1_RS14150

5. (3R)-3-Hydroxyhexanoyl-[acyl-carrier-protein]:NADP+ oxidoreductase, EC 1.1.1.100, 2.3.1.85, 2.3.1.86
   NADP + D-3-Hydroxyhexanoyl-[acp] <-> NADPH + 3-Oxohexanoyl-[acp]  (cytosol)
   Genes: R2APBS1_RS05735 and R2APBS1_RS13540 and R2APBS1_RS00340 and R2APBS1_RS11805 and R2APBS1_RS07110

6. acetyl-CoA:[acyl-carrier-protein] S-acetyltransferase, EC 2.3.1.179, 2.3.1.180, 2.3.1.38
   Acetyl-CoA + ACP <-> CoA + Acetyl-ACP  (cytosol)
   Genes: R2APBS1_RS07100 and R2APBS1_RS07120 and R2APBS1_RS05320

7. Acyl-[acyl-carrier-protein]:malonyl-[acyl-carrier-protein] C-acyltransferase (decarboxylating), EC 2.3.1.179, 2.3.1.180, 2.3.1.41
   Malonyl-acyl-carrierprotein- + Acetyl-ACP -> CO2 + Acetoacetyl-ACP + ACP  (cytosol)
   Genes: (R2APBS1_RS07100 and R2APBS1_RS07120 and R2APBS1_RS05320) or R2APBS1_RS14150

8. (3R)-3-Hydroxybutanoyl-[acyl-carrier protein]:NADP+ oxidoreductase, EC 1.1.1.100, 2.3.1.85, 2.3.1.86
   NADP + (R)-3-Hydroxybutanoyl-[acyl-carrier protein] <-> NADPH + Acetoacetyl-ACP  (cytosol)
   Genes: R2APBS1_RS05735 and R2APBS1_RS13540 and R2APBS1_RS00340 and R2APBS1_RS11805 and R2APBS1_RS07110

9. fatty-acyl-ACP synthase (n-C14:0ACP), mitochondrial
   H2O + 2 NADP + CO2 + Myristoyl-ACP + ACP -> 2 NADPH + 2 H+ + Dodecanoyl-ACP + Malonyl-acyl-carrierprotein-  (cytosol)

10. dodecanoyl-[acyl-carrier-protein]:malonyl-[acyl-carrier-protein] C-acyltransferase (decarboxylating), EC 2.3.1.179, 2.3.1.180, 2.3.1.41
   Dodecanoyl-ACP + Malonyl-acyl-carrierprotein- -> CO2 + 3-oxotetradecanoyl-acp + ACP  (cytosol)
   Genes: (R2APBS1_RS07100 and R2APBS1_RS07120 and R2APBS1_RS05320) or R2APBS1_RS14150

11. (3R)-3-Hydroxytetradecanoyl-[acyl-carrier-protein]:NADP+ oxidoreductase, EC 1.1.1.100, 2.3.1.85, 2.3.1.86
   NADP + HMA <-> NADPH + 3-oxotetradecanoyl-acp  (cytosol)
   Genes: R2APBS1_RS05735 and R2APBS1_RS13540 and R2APBS1_RS00340 and R2APBS1_RS11805 and R2APBS1_RS07110

12. hexanoyl-[acyl-carrier protein]:malonyl-[acyl-carrier-protein] C-acyltransferase (decarboxylating), EC 2.3.1.179, 2.3.1.180, 2.3.1.41
   H+ + Hexanoyl-ACP + Malonyl-acyl-carrierprotein- -> CO2 + 3-oxooctanoyl-acp + ACP  (cytosol)
   Genes: (R2APBS1_RS07100 and R2APBS1_RS07120 and R2APBS1_RS05320) or R2APBS1_RS14150

13. (3R)-3-Hydroxyoctanoyl-[acyl-carrier-protein]:NADP+ oxidoreductase, EC 1.1.1.100, 2.3.1.85, 2.3.1.86
   NADP + (R)-3-Hydroxyoctanoyl-[acyl-carrier protein] <-> NADPH + H+ + 3-oxooctanoyl-acp  (cytosol)
   Genes: R2APBS1_RS05735 and R2APBS1_RS13540 and R2APBS1_RS00340 and R2APBS1_RS11805 and R2APBS1_RS07110

14. Decanoyl-[acyl-carrier protein]:malonyl-[acyl-carrier-protein] C-acyltransferase (decarboxylating), EC 2.3.1.179, 2.3.1.180, 2.3.1.41
   Decanoyl-ACP + Malonyl-acyl-carrierprotein- -> CO2 + 3-oxododecanoyl-acp + ACP  (cytosol)
   Genes: (R2APBS1_RS07100 and R2APBS1_RS07120 and R2APBS1_RS05320) or R2APBS1_RS14150

15. (3R)-3-Hydroxydodecanoyl-[acyl-carrier-protein]:NADP+ oxidoreductase, EC 1.1.1.100, 2.3.1.85, 2.3.1.86
   NADP + D-3-Hydroxydodecanoyl-[acp] <-> NADPH + 3-oxododecanoyl-acp  (cytosol)
   Genes: R2APBS1_RS05735 and R2APBS1_RS13540 and R2APBS1_RS00340 and R2APBS1_RS11805 and R2APBS1_RS07110

16. Tetradecanoyl-[acyl-carrier protein]:malonyl-[acyl-carrier-protein] C-acyltransferase (decarboxylating), EC 2.3.1.179, 2.3.1.180, 2.3.1.41
   Myristoyl-ACP + Malonyl-acyl-carrierprotein- -> CO2 + 3-oxohexadecanoyl-acp + ACP  (cytosol)
   Genes: (R2APBS1_RS07100 and R2APBS1_RS07120 and R2APBS1_RS05320) or R2APBS1_RS14150

17. (3R)-3-Hydroxypalmitoyl-[acyl-carrier-protein]:NADP+ oxidoreductase, EC 1.1.1.100, 2.3.1.85, 2.3.1.86
   NADP + R-3-hydroxypalmitoyl-acyl-carrierprotein- <-> NADPH + 3-oxohexadecanoyl-acp  (cytosol)
   Genes: R2APBS1_RS05735 and R2APBS1_RS13540 and R2APBS1_RS00340 and R2APBS1_RS11805 and R2APBS1_RS07110

18. Octanoyl-[acyl-carrier protein]:malonyl-[acyl-carrier-protein] C-acyltransferase (decarboxylating), EC 2.3.1.179, 2.3.1.180, 2.3.1.41
   Octanoyl-ACP + Malonyl-acyl-carrierprotein- -> CO2 + 3-oxodecanoyl-acp + ACP  (cytosol)
   Genes: (R2APBS1_RS07100 and R2APBS1_RS07120 and R2APBS1_RS05320) or R2APBS1_RS14150

19. (3R)-3-Hydroxydecanoyl-[acyl-carrier-protein]:NADP+ oxidoreductase, EC 1.1.1.100, 2.3.1.85, 2.3.1.86
   NADP + (R)-3-Hydroxydecanoyl-[acyl-carrier protein] <-> NADPH + H+ + 3-oxodecanoyl-acp  (cytosol)
   Genes: R2APBS1_RS05735 and R2APBS1_RS13540 and R2APBS1_RS00340 and R2APBS1_RS11805 and R2APBS1_RS07110

20. fatty-acid--CoA ligase (hexadecenoate), peroxisomal
   ATP + CoA + hexadecenoate -> PPi + AMP + Hexadecenoyl-CoA  (cytosol)
   Genes: R2APBS1_RS00090 and R2APBS1_RS07500

21. Palmitate:CoA ligase (AMP-forming), EC 6.2.1.3
   ATP + CoA + Palmitate -> PPi + AMP + H+ + Palmitoyl-CoA  (cytosol)
   Genes: R2APBS1_RS00090 and R2APBS1_RS07500

Subsystem: Fatty acid biosynthesis